# alpha-Linolenic acid metabolism - Mycobacterium canettii CIPT 140060008
KEGG pathway mcq00592
Organism: Mycobacterium canettii CIPT 140060008 (Prokaryotes > Bacteria > Actinomycetota > Mycobacterium)
Derived from the reference map by orthology, which does not show that the pathway is active here.
Class: Metabolism > Lipid metabolism

Reactions:
- 3-Oxo-OPC8-CoA => OPC6-CoA. OPC6-CoA + Acetyl-CoA <=> CoA + 3-Oxo-OPC8-CoA (R07891, EC 2.3.1.16). Catalysed by acetyl-CoA acyltransferase: fadA (BN44_110038), fadA (BN44_110048), ltp (BN44_60252).
- 3-Oxo-OPC6-CoA => OPC4-CoA. OPC4-CoA + Acetyl-CoA <=> CoA + 3-Oxo-OPC6-CoA (R07895, EC 2.3.1.16). Catalysed by acetyl-CoA acyltransferase: fadA, ltp.
- 3-Oxo-OPC4-CoA => (+)-7-Isojasmonic acid CoA. (+)-7-Isojasmonic acid CoA + Acetyl-CoA <=> CoA + 3-Oxo-OPC4-CoA (R07899, EC 2.3.1.16). Catalysed by acetyl-CoA acyltransferase: fadA, ltp.
